Carbon metabolism - Qipengyuania spongiae
KEGG pathway qsp01200
Organism: Qipengyuania spongiae (Prokaryotes > Bacteria > Alphaproteobacteria > Qipengyuania)
Projected from a reference pathway through KEGG orthologs, so not all of it need apply to this organism.
Class: Pathway map

Carbon metabolism is the most basic aspect of life. This map presents an overall view of central carbon metabolism, where the number of carbons is shown for each compound denoted by a circle, excluding a cofactor (CoA, CoM, THF, or THMPT) that is replaced by an asterisk. The map contains carbon utilization pathways of glycolysis (map00010), pentose phosphate pathway (map00030), and citrate cycle (map00020), and six known carbon fixation pathways (map00710 and map00720) as well as some pathways of methane metabolism (map00680). The six carbon fixation pathways are: (1) reductive pentose phosphate cycle (Calvin cycle) in plants and cyanobacteria that perform oxygenic photosynthesis, (2) reductive citrate cycle in photosynthetic green sulfur bacteria and some chemolithoautotrophs, (3) 3-hydroxypropionate bi-cycle in photosynthetic green nonsulfur bacteria, two variants of 4-hydroxybutyrate pathways in Crenarchaeota called (4) hydroxypropionate-hydroxybutyrate cycle and (5) dicarboxylate-hydroxybutyrate cycle, and (6) reductive acetyl-CoA pathway in methanogenic bacteria.

Citrate cycle (TCA cycle, Krebs cycle) (module M00009, complete in this genome)
1) Acetyl-CoA + Oxaloacetate <=> Citrate. Citrate + CoA <=> Acetyl-CoA + H2O + Oxaloacetate (R00351, EC 2.3.3.1). Catalysed by citrate synthase: L1F33_11925.
2) Citrate => Isocitrate. Citrate <=> cis-Aconitate + H2O (R01325, EC 4.2.1.3). Catalysed by aconitate hydratase A / 2-methylisocitrate dehydratase: acnA (L1F33_14215). Then: Isocitrate <=> cis-Aconitate + H2O (R01900, EC 4.2.1.3). Catalysed by aconitate hydratase A / 2-methylisocitrate dehydratase: acnA. Alternatively: Citrate <=> Isocitrate (R01324, EC 4.2.1.3). Catalysed by aconitate hydratase A / 2-methylisocitrate dehydratase: acnA.
3) Isocitrate => 2-Oxoglutarate. Isocitrate + NADP+ <=> Oxalosuccinate + NADPH + H+ (R01899, EC 1.1.1.42). Catalysed by isocitrate dehydrogenase: L1F33_10275. Then: Oxalosuccinate <=> 2-Oxoglutarate + CO2 (R00268, EC 1.1.1.42). Catalysed by isocitrate dehydrogenase: L1F33_10275. Alternatively: Isocitrate + NADP+ <=> 2-Oxoglutarate + CO2 + NADPH + H+ (R00267, EC 1.1.1.42). Catalysed by isocitrate dehydrogenase: L1F33_10275.
4) 2-Oxoglutarate + Enzyme N6-(lipoyl)lysine => [Dihydrolipoyllysine-residue succinyltransferase] S-succinyldihydrolipoyllysine. 2-Oxoglutarate + Thiamin diphosphate <=> 3-Carboxy-1-hydroxypropyl-ThPP + CO2 (R00621, EC 1.2.4.2). Catalysed by 2-oxoglutarate dehydrogenase E1 component: L1F33_10065. Then: 3-Carboxy-1-hydroxypropyl-ThPP + Enzyme N6-(lipoyl)lysine <=> [Dihydrolipoyllysine-residue succinyltransferase] S-succinyldihydrolipoyllysine + Thiamin diphosphate (R03316, EC 1.2.4.2). Catalysed by 2-oxoglutarate dehydrogenase E1 component: L1F33_10065. Alternatively: 2-Oxoglutarate + Enzyme N6-(lipoyl)lysine <=> [Dihydrolipoyllysine-residue succinyltransferase] S-succinyldihydrolipoyllysine + CO2 (R01700, EC 1.2.4.2). Catalysed by 2-oxoglutarate dehydrogenase E1 component: L1F33_10065.
5) [Dihydrolipoyllysine-residue succinyltransferase] S-succinyldihydrolipoyllysine => Succinyl-CoA + Enzyme N6-(dihydrolipoyl)lysine. Succinyl-CoA + Enzyme N6-(dihydrolipoyl)lysine <=> CoA + [Dihydrolipoyllysine-residue succinyltransferase] S-succinyldihydrolipoyllysine (R02570, EC 2.3.1.61). Catalysed by 2-oxoglutarate dehydrogenase E2 component (dihydrolipoamide succinyltransferase): odhB (L1F33_10060).
6) Enzyme N6-(dihydrolipoyl)lysine => Enzyme N6-(lipoyl)lysine. Enzyme N6-(dihydrolipoyl)lysine + NAD+ <=> Enzyme N6-(lipoyl)lysine + NADH + H+ (R07618, EC 1.8.1.4). Catalysed by dihydrolipoyl dehydrogenase: lpdA (L1F33_10050), lpdA (L1F33_11570).
  Alternative to steps 4-5: 2-Oxoglutarate <=> Succinyl-CoA. 2 Reduced ferredoxin + Succinyl-CoA + CO2 + 2 H+ <=> 2 Oxidized ferredoxin + 2-Oxoglutarate + CoA (R01197, EC 1.2.7.11, 1.2.7.3). Catalysed by 2-oxoglutarate/2-oxoacid ferredoxin oxidoreductase subunit alpha: L1F33_10775; 2-oxoglutarate/2-oxoacid ferredoxin oxidoreductase subunit beta: L1F33_10780.
7) Succinyl-CoA <=> Succinate. ATP + Succinate + CoA <=> ADP + Orthophosphate + Succinyl-CoA (R00405, EC 6.2.1.5). Catalysed by succinyl-CoA synthetase alpha subunit: sucD (L1F33_10070); succinyl-CoA synthetase beta subunit: sucC (L1F33_03645). Alternatively: Succinyl-CoA + Acetate <=> Acetyl-CoA + Succinate (R10343, EC 2.8.3.18). Catalysed by succinyl-CoA:acetate CoA-transferase: L1F33_08555.
8) Succinate <=> Fumarate. Quinone + Succinate <=> Hydroquinone + Fumarate (R02164, EC 1.3.5.1). Catalysed by succinate dehydrogenase flavoprotein subunit: sdhA (L1F33_10710); succinate dehydrogenase iron-sulfur subunit: L1F33_12150; succinate dehydrogenase cytochrome b subunit: sdhC (L1F33_10700); succinate dehydrogenase membrane anchor subunit: sdhD (L1F33_10705).
9) Fumarate <=> (S)-Malate. (S)-Malate <=> Fumarate + H2O (R01082, EC 4.2.1.2). Catalysed by fumarate hydratase, class I: L1F33_03340; fumarate hydratase, class II: fumC (L1F33_01310).
10) (S)-Malate <=> Oxaloacetate. (S)-Malate + NAD+ <=> Oxaloacetate + NADH + H+ (R00342, EC 1.1.1.37). Catalysed by malate dehydrogenase: mdh (L1F33_10080).

Glycolysis, core module involving three-carbon compounds (module M00002, complete in this genome)
1) Glycerone phosphate <=> D-Glyceraldehyde 3-phosphate. D-Glyceraldehyde 3-phosphate <=> Glycerone phosphate (R01015, EC 5.3.1.1). Catalysed by triosephosphate isomerase (TIM): tpiA (L1F33_11860).
2) D-Glyceraldehyde 3-phosphate <=> 3-Phospho-D-glyceroyl phosphate. D-Glyceraldehyde 3-phosphate + Orthophosphate + NAD+ <=> 3-Phospho-D-glyceroyl phosphate + NADH + H+ (R01061, EC 1.2.1.12). Catalysed by glyceraldehyde 3-phosphate dehydrogenase (phosphorylating): gap (L1F33_12455).
3) 3-Phospho-D-glyceroyl phosphate <=> 3-Phospho-D-glycerate. ATP + 3-Phospho-D-glycerate <=> ADP + 3-Phospho-D-glyceroyl phosphate (R01512, EC 2.7.2.3). Catalysed by phosphoglycerate kinase: L1F33_12450.
4) 3-Phospho-D-glycerate <=> 2-Phospho-D-glycerate. 2-Phospho-D-glycerate <=> 3-Phospho-D-glycerate (R01518, EC 5.4.2.11). Catalysed by 2,3-bisphosphoglycerate-dependent phosphoglycerate mutase: gpmA (L1F33_03700).
5) 2-Phospho-D-glycerate <=> Phosphoenolpyruvate. 2-Phospho-D-glycerate <=> Phosphoenolpyruvate + H2O (R00658, EC 4.2.1.11). Catalysed by enolase 1/2/3: eno (L1F33_11160).
6) Phosphoenolpyruvate => Pyruvate. ATP + Pyruvate <=> ADP + Phosphoenolpyruvate (R00200, EC 2.7.1.40). Catalysed by pyruvate kinase: pyk (L1F33_01710).

Pentose phosphate pathway, non-oxidative phase, fructose-6P => ribose-5P (module M00007, complete in this genome)
1) D-Fructose 6-phosphate + D-Glyceraldehyde 3-phosphate <=> D-Erythrose 4-phosphate + D-Xylulose 5-phosphate (R01067, EC 2.2.1.1). Catalysed by transketolase: tkt (L1F33_12460).
2) D-Erythrose 4-phosphate + D-Fructose 6-phosphate <=> Sedoheptulose 7-phosphate + D-Glyceraldehyde 3-phosphate. Sedoheptulose 7-phosphate + D-Glyceraldehyde 3-phosphate <=> D-Erythrose 4-phosphate + D-Fructose 6-phosphate (R08575, EC 2.2.1.2). Catalysed by transaldolase: fsa (L1F33_07320).
3) Sedoheptulose 7-phosphate + D-Glyceraldehyde 3-phosphate <=> D-Ribose 5-phosphate + D-Xylulose 5-phosphate (R01641, EC 2.2.1.1). Catalysed by transketolase: tkt.
4) D-Xylulose 5-phosphate <=> D-Ribulose 5-phosphate. D-Ribulose 5-phosphate <=> D-Xylulose 5-phosphate (R01529, EC 5.1.3.1). Catalysed by ribulose-phosphate 3-epimerase: rpe (L1F33_02520).
5) D-Ribulose 5-phosphate <=> D-Ribose 5-phosphate. D-Ribose 5-phosphate <=> D-Ribulose 5-phosphate (R01056, EC 5.3.1.6). Catalysed by ribose 5-phosphate isomerase B: rpiB (L1F33_11080).

Glyoxylate cycle (module M00012, complete in this genome)
1) Acetyl-CoA + Oxaloacetate <=> Citrate. Reaction R00351 (L1F33_11925), as in step 1 of module M00009.
2) Citrate => cis-Aconitate. Reaction R01325 (acnA), as in step 2 of module M00009.
3) cis-Aconitate => Isocitrate. Reaction R01900 (acnA), as in step 2 of module M00009.
4) Isocitrate => Glyoxylate. Isocitrate <=> Succinate + Glyoxylate (R00479, EC 4.1.3.1). Catalysed by isocitrate/methylisocitrate lyase: L1F33_10795.
5) Acetyl-CoA + Glyoxylate <=> (S)-Malate. (S)-Malate + CoA <=> Acetyl-CoA + H2O + Glyoxylate (R00472, EC 2.3.3.9). Catalysed by malate synthase: L1F33_07115.
6) (S)-Malate <=> Oxaloacetate. Reaction R00342 (mdh), as in step 10 of module M00009.

Entner-Doudoroff pathway, glucose-6P => glyceraldehyde-3P + pyruvate (module M00008, complete in this genome)
1) beta-D-Glucose 6-phosphate => D-Glucono-1,5-lactone 6-phosphate. beta-D-Glucose 6-phosphate + NADP+ <=> D-Glucono-1,5-lactone 6-phosphate + NADPH + H+ (R02736, EC 1.1.1.363, 1.1.1.49). Catalysed by glucose-6-phosphate 1-dehydrogenase: zwf (L1F33_06465).
2) D-Glucono-1,5-lactone 6-phosphate => 6-Phospho-D-gluconate. D-Glucono-1,5-lactone 6-phosphate + H2O <=> 6-Phospho-D-gluconate (R02035, EC 3.1.1.31). Catalysed by 6-phosphogluconolactonase: L1F33_06460.
3) 6-Phospho-D-gluconate => 2-Dehydro-3-deoxy-6-phospho-D-gluconate. 6-Phospho-D-gluconate <=> 2-Dehydro-3-deoxy-6-phospho-D-gluconate + H2O (R02036, EC 4.2.1.12). Catalysed by phosphogluconate dehydratase: edd (L1F33_06455).
4) 2-Dehydro-3-deoxy-6-phospho-D-gluconate <=> D-Glyceraldehyde 3-phosphate + Pyruvate (R05605, EC 4.1.2.14). Catalysed by 2-dehydro-3-deoxyphosphogluconate aldolase / (4S)-4-hydroxy-2-oxoglutarate aldolase: eda (L1F33_00580).

Glycine cleavage system (module M00621, complete in this genome)
1) Glycine + Lipoylprotein <=> [Protein]-S8-aminomethyldihydrolipoyllysine + CO2 (R03425, EC 1.4.4.2). Catalysed by glycine cleavage system P protein (glycine dehydrogenase) subunit 1: gcvPA (L1F33_13950); glycine cleavage system P protein (glycine dehydrogenase) subunit 2: gcvPB (L1F33_13945).
2) [Protein]-S8-aminomethyldihydrolipoyllysine + Tetrahydrofolate <=> Dihydrolipoylprotein + 5,10-Methylenetetrahydrofolate + Ammonia (R04125, EC 2.1.2.10). Catalysed by glycine cleavage system T protein (aminomethyltransferase): gcvT (L1F33_13960).
3) Dihydrolipoylprotein => Lipoylprotein. Dihydrolipoylprotein + NAD+ <=> Lipoylprotein + NADH + H+ (R03815, EC 1.8.1.4). Catalysed by dihydrolipoyl dehydrogenase: lpdA.
4) From the substrate of step 2: Glycine + Tetrahydrofolate => Ammonia + 5,10-Methylenetetrahydrofolate. Glycine + Tetrahydrofolate + NAD+ <=> 5,10-Methylenetetrahydrofolate + Ammonia + CO2 + NADH + H+ (R01221, EC 1.4.1.27). Catalysed by glycine cleavage system P protein (glycine dehydrogenase) subunit 1: gcvPA; glycine cleavage system P protein (glycine dehydrogenase) subunit 2: gcvPB; dihydrolipoyl dehydrogenase: lpdA; glycine cleavage system T protein (aminomethyltransferase): gcvT; glycine cleavage system H protein: gcvH (L1F33_13955).

Serine biosynthesis, glycerate-3P => serine (module M00020, complete in this genome)
1) 3-Phospho-D-glycerate => 3-Phosphonooxypyruvate. 3-Phospho-D-glycerate + NAD+ <=> 3-Phosphonooxypyruvate + NADH + H+ (R01513, EC 1.1.1.95). Catalysed by D-3-phosphoglycerate dehydrogenase / 2-oxoglutarate reductase: serA (L1F33_06095).
2) 3-Phosphonooxypyruvate => O-Phospho-L-serine. O-Phospho-L-serine + 2-Oxoglutarate <=> 3-Phosphonooxypyruvate + L-Glutamate (R04173, EC 2.6.1.52). Catalysed by phosphoserine aminotransferase: L1F33_06090.
3) O-Phospho-L-serine => L-Serine. O-Phospho-L-serine + H2O <=> L-Serine + Orthophosphate (R00582, EC 3.1.3.3). Catalysed by phosphoserine phosphatase: serB (L1F33_10980).

Propanoyl-CoA metabolism, propanoyl-CoA => succinyl-CoA (module M00741, complete in this genome)
1) Propanoyl-CoA => (S)-Methylmalonyl-CoA. ATP + Propanoyl-CoA + HCO3- <=> ADP + Orthophosphate + (S)-Methylmalonyl-CoA (R01859, EC 6.4.1.3). Catalysed by propionyl-CoA carboxylase alpha subunit: L1F33_13060; propionyl-CoA carboxylase beta subunit: L1F33_13095.
2) (S)-Methylmalonyl-CoA => (R)-Methylmalonyl-CoA. (R)-Methylmalonyl-CoA <=> (S)-Methylmalonyl-CoA (R02765, EC 5.1.99.1). Catalysed by methylmalonyl-CoA/ethylmalonyl-CoA epimerase: mce (L1F33_13085).
3) (R)-Methylmalonyl-CoA <=> Succinyl-CoA (R00833, EC 5.4.99.2). Catalysed by methylmalonyl-CoA mutase: scpA (L1F33_13080).

Cysteine biosynthesis, serine => cysteine (module M00021, complete in this genome)
1) L-Serine => O-Acetyl-L-serine. L-Serine + Acetyl-CoA <=> O-Acetyl-L-serine + CoA (R00586, EC 2.3.1.30). Catalysed by serine O-acetyltransferase: L1F33_07195.
2) O-Acetyl-L-serine + Hydrogen sulfide => L-Cysteine. O-Acetyl-L-serine + Hydrogen sulfide <=> L-Cysteine + Acetate (R00897, EC 2.5.1.47). Catalysed by cysteine synthase: L1F33_05900, cysK (L1F33_11350).

CAM (Crassulacean acid metabolism), light (module M00169, complete in this genome)
1) (S)-Malate <=> Pyruvate + CO2. (S)-Malate + NADP+ <=> Pyruvate + CO2 + NADPH + H+ (R00216, EC 1.1.1.40). Catalysed by malate dehydrogenase (oxaloacetate-decarboxylating)(NADP+): L1F33_04175.
2) Pyruvate => Phosphoenolpyruvate. ATP + Pyruvate + Orthophosphate <=> AMP + Phosphoenolpyruvate + Diphosphate (R00206, EC 2.7.9.1). Catalysed by pyruvate, orthophosphate dikinase: ppdK (L1F33_11315).

Reductive pentose phosphate cycle (Calvin cycle) (module M00165, partly present)
1) CO2 + D-Ribulose 1,5-bisphosphate => 3-Phospho-D-glycerate. Reaction R00024. No gene is listed for this step.
2) 3-Phospho-D-glycerate <=> 3-Phospho-D-glyceroyl phosphate. Reaction R01512 (L1F33_12450), as in step 3 of module M00002.
3) 3-Phospho-D-glyceroyl phosphate <=> D-Glyceraldehyde 3-phosphate. Reaction R01061 (gap), as in step 2 of module M00002.
4) D-Glyceraldehyde 3-phosphate <=> Glycerone phosphate. Reaction R01015 (tpiA), as in step 1 of module M00002.
5) D-Glyceraldehyde 3-phosphate + Glycerone phosphate <=> D-Fructose 1,6-bisphosphate. D-Fructose 1,6-bisphosphate <=> Glycerone phosphate + D-Glyceraldehyde 3-phosphate (R01068, EC 4.1.2.13). Catalysed by fructose-bisphosphate aldolase, class I: L1F33_12445.
6) D-Fructose 1,6-bisphosphate => D-Fructose 6-phosphate. D-Fructose 1,6-bisphosphate + H2O <=> D-Fructose 6-phosphate + Orthophosphate (R00762, EC 3.1.3.11). Catalysed by fructose-1,6-bisphosphatase II / sedoheptulose-1,7-bisphosphatase: glpX (L1F33_03865).
7) D-Fructose 6-phosphate + D-Glyceraldehyde 3-phosphate <=> D-Erythrose 4-phosphate + D-Xylulose 5-phosphate. Reaction R01067 (tkt), as in step 1 of module M00007.
8) D-Erythrose 4-phosphate + Glycerone phosphate => Sedoheptulose 1,7-bisphosphate. Sedoheptulose 1,7-bisphosphate <=> Glycerone phosphate + D-Erythrose 4-phosphate (R01829, EC 4.1.2.13). Catalysed by fructose-bisphosphate aldolase, class I: L1F33_12445.
9) From the product of step 7: D-Erythrose 4-phosphate + D-Fructose 6-phosphate <=> Sedoheptulose 7-phosphate + D-Glyceraldehyde 3-phosphate. Reaction R08575 (fsa), as in step 2 of module M00007.
10) From the product of step 8: Sedoheptulose 1,7-bisphosphate => Sedoheptulose 7-phosphate. Sedoheptulose 1,7-bisphosphate + H2O <=> Sedoheptulose 7-phosphate + Orthophosphate (R01845, EC 3.1.3.11, 3.1.3.37). Catalysed by fructose-1,6-bisphosphatase II / sedoheptulose-1,7-bisphosphatase: glpX.
11) Sedoheptulose 7-phosphate + D-Glyceraldehyde 3-phosphate <=> D-Ribose 5-phosphate + D-Xylulose 5-phosphate. Reaction R01641 (tkt), as in step 3 of module M00007.
12) D-Ribose 5-phosphate <=> D-Ribulose 5-phosphate. Reaction R01056 (rpiB), as in step 5 of module M00007.
13) From the product of step 11: D-Xylulose 5-phosphate <=> D-Ribulose 5-phosphate. Reaction R01529 (rpe), as in step 4 of module M00007.
14) D-Ribulose 5-phosphate => D-Ribulose 1,5-bisphosphate. Reaction R01523. No gene is listed for this step.

Pentose phosphate pathway (Pentose phosphate cycle) (module M00004, partly present)
1) beta-D-Glucose 6-phosphate => D-Glucono-1,5-lactone 6-phosphate. Reaction R02736 (zwf), as in step 1 of module M00008. Alternatively: beta-D-Glucose 6-phosphate + NAD+ <=> D-Glucono-1,5-lactone 6-phosphate + NADH + H+ (R10907, EC 1.1.1.363). Catalysed by glucose-6-phosphate 1-dehydrogenase: zwf.
2) D-Glucono-1,5-lactone 6-phosphate => 6-Phospho-D-gluconate. Reaction R02035 (L1F33_06460), as in step 2 of module M00008.
3) 6-Phospho-D-gluconate => D-Ribulose 5-phosphate. Reaction R01528 or R10221. No gene is listed for this step.
4) D-Ribulose 5-phosphate <=> D-Xylulose 5-phosphate. Reaction R01529 (rpe), as in step 4 of module M00007.
5) From the product of step 3: D-Ribulose 5-phosphate <=> D-Ribose 5-phosphate. Reaction R01056 (rpiB), as in step 5 of module M00007.
6) D-Ribose 5-phosphate + D-Xylulose 5-phosphate <=> Sedoheptulose 7-phosphate + D-Glyceraldehyde 3-phosphate. Reaction R01641 (tkt), as in step 3 of module M00007.
7) Sedoheptulose 7-phosphate + D-Glyceraldehyde 3-phosphate <=> D-Erythrose 4-phosphate + D-Fructose 6-phosphate. Reaction R08575 (fsa), as in step 2 of module M00007.
8) D-Erythrose 4-phosphate + D-Xylulose 5-phosphate <=> D-Fructose 6-phosphate + D-Glyceraldehyde 3-phosphate. Reaction R01067 (tkt), as in step 1 of module M00007.
9) D-Fructose 6-phosphate <=> alpha-D-Glucose 6-phosphate. alpha-D-Glucose 6-phosphate <=> D-Fructose 6-phosphate (R13199, EC 5.3.1.9). Catalysed by glucose-6-phosphate isomerase: pgi (L1F33_07690).
10) alpha-D-Glucose 6-phosphate <=> beta-D-Glucose 6-phosphate (R02739, EC 5.3.1.9). Catalysed by glucose-6-phosphate isomerase: pgi.

Ethylmalonyl pathway (module M00373, partly present)
1) Acetyl-CoA <=> Acetoacetyl-CoA. 2 Acetyl-CoA <=> CoA + Acetoacetyl-CoA (R00238, EC 2.3.1.16, 2.3.1.9). Catalysed by acetyl-CoA C-acetyltransferase: L1F33_00230, L1F33_00260, L1F33_02215, L1F33_05640, L1F33_06835, L1F33_12080, L1F33_13195.
2) Acetoacetyl-CoA <=> (R)-3-Hydroxybutanoyl-CoA. (R)-3-Hydroxybutanoyl-CoA + NADP+ <=> Acetoacetyl-CoA + NADPH + H+ (R01977, EC 1.1.1.36). Catalysed by acetoacetyl-CoA reductase: phbB (L1F33_02305).
3) (R)-3-Hydroxybutanoyl-CoA <=> Crotonoyl-CoA. Reaction R03027. No gene is listed for this step.
4) Crotonoyl-CoA => (2S)-Ethylmalonyl-CoA. Reaction R09291. No gene is listed for this step.
5) (2S)-Ethylmalonyl-CoA <=> (2R)-Ethylmalonyl-CoA (R09979, EC 5.1.99.1). Catalysed by methylmalonyl-CoA/ethylmalonyl-CoA epimerase: mce.
6) (2R)-Ethylmalonyl-CoA => (2S)-Methylsuccinyl-CoA. Reaction R09292. No gene is listed for this step.
7) (2S)-Methylsuccinyl-CoA => 2-Methylfumaryl-CoA. (2S)-Methylsuccinyl-CoA + Electron-transferring flavoprotein <=> 2-Methylfumaryl-CoA + Reduced electron-transferring flavoprotein (R09293, EC 1.3.8.12). Catalysed by (2S)-methylsuccinyl-CoA dehydrogenase: L1F33_00225.
8) 2-Methylfumaryl-CoA <=> L-erythro-3-Methylmalyl-CoA. Reaction R05076. No gene is listed for this step.
9) L-erythro-3-Methylmalyl-CoA <=> Propanoyl-CoA + Glyoxylate. Reaction R00934. No gene is listed for this step.
10) Glyoxylate <=> L-Malyl-CoA. Reaction R00473. No gene is listed for this step.
11) L-Malyl-CoA => (S)-Malate. Reaction R10612. No gene is listed for this step.
12) From the product of step 9: Propanoyl-CoA => (S)-Methylmalonyl-CoA. Reaction R01859 (L1F33_13060, L1F33_13095), as in step 1 of module M00741.
13) (S)-Methylmalonyl-CoA => (R)-Methylmalonyl-CoA. Reaction R02765 (mce), as in step 2 of module M00741.
14) (R)-Methylmalonyl-CoA => Succinyl-CoA. Reaction R00833 (scpA), as in step 3 of module M00741.

Further reactions
  Acetyl-CoA => Malonyl-CoA. ATP + Acetyl-CoA + HCO3- <=> ADP + Orthophosphate + Malonyl-CoA (R00742, EC 6.4.1.2). Catalysed by acetyl-CoA carboxylase, biotin carboxylase subunit: accC (L1F33_09640); acetyl-CoA carboxylase carboxyl transferase subunit alpha: L1F33_13020; acetyl-CoA carboxylase carboxyl transferase subunit beta: accD (L1F33_10360); acetyl-CoA carboxylase biotin carboxyl carrier protein: accB (L1F33_09645).
  2-Methylfumaryl-CoA <=> 3-Methylfumaryl-CoA (R09283, EC 5.4.1.3). Catalysed by 2-methylfumaryl-CoA isomerase: L1F33_02170.
  3-Methylfumaryl-CoA => (3S)-Citramalyl-CoA. 3-Methylfumaryl-CoA + H2O <=> (3S)-Citramalyl-CoA (R09282, EC 4.2.1.153). Catalysed by 3-methylfumaryl-CoA hydratase: L1F33_01240.
  Acetyl-CoA <=> Pyruvate. 2 Reduced ferredoxin + Acetyl-CoA + CO2 + 2 H+ <=> 2 Oxidized ferredoxin + Pyruvate + CoA (R01196, EC 1.2.7.11). Catalysed by 2-oxoglutarate/2-oxoacid ferredoxin oxidoreductase subunit alpha: L1F33_10775; 2-oxoglutarate/2-oxoacid ferredoxin oxidoreductase subunit beta: L1F33_10780.
  alpha-D-Glucose => alpha-D-Glucose 6-phosphate. ATP + alpha-D-Glucose <=> ADP + alpha-D-Glucose 6-phosphate (R01786, EC 2.7.1.2). Catalysed by glucokinase: glk (L1F33_06450).
  Hydrogen peroxide => Oxygen. 2 Hydrogen peroxide <=> Oxygen + 2 H2O (R00009, EC 1.11.1.6). Catalysed by catalase: L1F33_01460, L1F33_14265.
  Glycine => L-Serine. 5,10-Methylenetetrahydrofolate + Glycine + H2O <=> Tetrahydrofolate + L-Serine (R00945, EC 2.1.2.1). Catalysed by glycine hydroxymethyltransferase: L1F33_11075.
  Acetate => Acetyl-CoA. ATP + Acetate + CoA <=> AMP + Diphosphate + Acetyl-CoA (R00235, EC 6.2.1.1). Catalysed by acetyl-CoA synthetase: acs (L1F33_00210).
  10-Formyltetrahydrofolate => 5,10-Methenyltetrahydrofolate. 5,10-Methenyltetrahydrofolate + H2O <=> 10-Formyltetrahydrofolate + H+ (R01655, EC 3.5.4.9). Catalysed by methylenetetrahydrofolate dehydrogenase (NADP+) / methenyltetrahydrofolate cyclohydrolase: folD (L1F33_04755).
  5,10-Methenyltetrahydrofolate => 5,10-Methylenetetrahydrofolate. 5,10-Methylenetetrahydrofolate + NADP+ <=> 5,10-Methenyltetrahydrofolate + NADPH (R01220, EC 1.5.1.5). Catalysed by methylenetetrahydrofolate dehydrogenase (NADP+) / methenyltetrahydrofolate cyclohydrolase: folD.
  5,10-Methylenetetrahydrofolate => 5-Methyltetrahydrofolate. 5-Methyltetrahydrofolate + NAD+ <=> 5,10-Methylenetetrahydrofolate + NADH + H+ (R07168, EC 1.5.1.54). Catalysed by methylenetetrahydrofolate reductase (NADH): metF (L1F33_13975).
  3-Oxopropanoate => Acetyl-CoA. 3-Oxopropanoate + CoA + NAD+ <=> Acetyl-CoA + CO2 + NADH + H+ (R00705, EC 1.2.1.18, 1.2.1.27). Catalysed by malonate-semialdehyde dehydrogenase (acetylating) / methylmalonate-semialdehyde dehydrogenase: L1F33_13890.
  3-Oxopropanoate => Acetyl-CoA. 3-Oxopropanoate + CoA + NADP+ <=> Acetyl-CoA + CO2 + NADPH + H+ (R00706, EC 1.2.1.18). Catalysed by malonate-semialdehyde dehydrogenase (acetylating) / methylmalonate-semialdehyde dehydrogenase: L1F33_13890.
  Oxaloacetate => Phosphoenolpyruvate. ATP + Oxaloacetate <=> ADP + Phosphoenolpyruvate + CO2 (R00341, EC 4.1.1.49). Catalysed by phosphoenolpyruvate carboxykinase (ATP): L1F33_06225.
  D-Ribose 5-phosphate <=> 5-Phospho-alpha-D-ribose 1-diphosphate. ATP + D-Ribose 5-phosphate <=> AMP + 5-Phospho-alpha-D-ribose 1-diphosphate (R01049, EC 2.7.6.1). Catalysed by ribose-phosphate pyrophosphokinase: L1F33_03870.
  (Z)-But-2-ene-1,2,3-tricarboxylate <=> (2S,3R)-3-Hydroxybutane-1,2,3-tricarboxylate. (2S,3R)-3-Hydroxybutane-1,2,3-tricarboxylate <=> (Z)-But-2-ene-1,2,3-tricarboxylate + H2O (R04425, EC 4.2.1.99). Catalysed by aconitate hydratase A / 2-methylisocitrate dehydratase: acnA.
  Pyruvate => Acetyl-CoA. Pyruvate + CoA + NAD+ <=> Acetyl-CoA + CO2 + NADH + H+ (R00209, EC 1.2.1.104). Catalysed by pyruvate dehydrogenase E1 component subunit alpha: pdhA (L1F33_11745); pyruvate dehydrogenase E1 component subunit beta: L1F33_11740; dihydrolipoyl dehydrogenase: lpdA; pyruvate dehydrogenase E2 component (dihydrolipoyllysine-residue acetyltransferase): L1F33_11555.
  (S)-3-Hydroxybutanoyl-CoA <=> Acetoacetyl-CoA. (S)-3-Hydroxybutanoyl-CoA + NADP+ <=> Acetoacetyl-CoA + NADPH + H+ (R01976, EC 1.1.1.157). Catalysed by 3-hydroxybutyryl-CoA dehydrogenase: L1F33_04160.
  2-Oxoglutarate => Succinyl-CoA. 2-Oxoglutarate + CoA + NAD+ <=> Succinyl-CoA + CO2 + NADH + H+ (R08549, EC 1.2.1.105). Catalysed by 2-oxoglutarate dehydrogenase E1 component: L1F33_10065; dihydrolipoyl dehydrogenase: lpdA; 2-oxoglutarate dehydrogenase E2 component (dihydrolipoamide succinyltransferase): odhB.
  alpha-D-Glucose 6-phosphate <=> beta-D-Fructose 6-phosphate (R02740, EC 5.3.1.9). Catalysed by glucose-6-phosphate isomerase: pgi.
  L-Serine => Ammonia + Pyruvate. L-Serine <=> Pyruvate + Ammonia (R00220, EC 4.3.1.17, 4.3.1.19). Catalysed by L-serine dehydratase: L1F33_04600; threonine dehydratase: L1F33_05780, L1F33_07595.
  Formaldehyde => Formate. S-Formylglutathione + H2O <=> Formate + Glutathione (R00527, EC 3.1.2.12). Catalysed by S-formylglutathione hydrolase: fghA (L1F33_01110).
  Formaldehyde => Formate. S-(Hydroxymethyl)glutathione + NAD+ <=> S-Formylglutathione + NADH + H+ (R06983, EC 1.1.1.284). Catalysed by S-(hydroxymethyl)glutathione dehydrogenase / alcohol dehydrogenase: L1F33_01125, L1F33_01385, L1F33_06580.

Modules complete in this genome
  Serine biosynthesis, glycerate-3P => serine (M00020)
  Cysteine biosynthesis, serine => cysteine (M00021)
  Citrate cycle, first carbon oxidation, oxaloacetate => 2-oxoglutarate (M00010)
  Citrate cycle, second carbon oxidation, 2-oxoglutarate => oxaloacetate (M00011)
  Glyoxylate cycle (M00012)
  Glycolysis, core module involving three-carbon compounds (M00002)
  PRPP biosynthesis, ribose-5P => PRPP (M00005)
  Pentose phosphate pathway, non-oxidative phase, fructose-6P => ribose-5P (M00007)
  Entner-Doudoroff pathway, glucose-6P => glyceraldehyde-3P + pyruvate (M00008)
  Citrate cycle (TCA cycle, Krebs cycle) (M00009)
  Propanoyl-CoA metabolism, propanoyl-CoA => succinyl-CoA (M00741)
  Glycine cleavage system (M00621)
  Pyruvate oxidation, pyruvate => acetyl-CoA (M00307)
  CAM (Crassulacean acid metabolism), light (M00169)
